Phenylalanine, tyrosine and tryptophan biosynthesis - Methylomonas sp. EFPC1
KEGG pathway meep00400
Organism: Methylomonas sp. EFPC1 (Prokaryotes > Bacteria > other Gammaproteobacteria > Methylomonas)
Genes are placed on KEGG's reference pathway by orthology. The organism may not use every step.
Only part of this genome's gene assignments is listed here.
Class: Metabolism > Amino acid metabolism

## Shikimate pathway, phosphoenolpyruvate + erythrose-4P => chorismate (module M00022, complete in this genome)
1) Phosphoenolpyruvate + D-Erythrose 4-phosphate => 2-Dehydro-3-deoxy-D-arabino-heptonate 7-phosphate. Phosphoenolpyruvate + D-Erythrose 4-phosphate + H2O <=> 2-Dehydro-3-deoxy-D-arabino-heptonate 7-phosphate + Orthophosphate (R01826, EC 2.5.1.54). Catalysed by 3-deoxy-7-phosphoheptulonate synthase: aroG (JWZ98_00850).
2) 2-Dehydro-3-deoxy-D-arabino-heptonate 7-phosphate => 3-Dehydroquinate. Reaction R03083.
3) 3-Dehydroquinate <=> 3-Dehydroshikimate. 3-Dehydroquinate <=> 3-Dehydroshikimate + H2O (R03084, EC 4.2.1.10). Catalysed by 3-dehydroquinate dehydratase II: aroQ (JWZ98_06625).
4) 3-Dehydroshikimate <=> Shikimate. Shikimate + NADP+ <=> 3-Dehydroshikimate + NADPH + H+ (R02413, EC 1.1.1.25). Catalysed by shikimate dehydrogenase: aroE (JWZ98_20495).
5) Shikimate => Shikimate 3-phosphate. Reaction R02412.
6) Shikimate 3-phosphate <=> 5-O-(1-Carboxyvinyl)-3-phosphoshikimate. Phosphoenolpyruvate + Shikimate 3-phosphate <=> Orthophosphate + 5-O-(1-Carboxyvinyl)-3-phosphoshikimate (R03460, EC 2.5.1.19). Catalysed by 3-phosphoshikimate 1-carboxyvinyltransferase: aroA (JWZ98_09155).
7) 5-O-(1-Carboxyvinyl)-3-phosphoshikimate => Chorismate. 5-O-(1-Carboxyvinyl)-3-phosphoshikimate <=> Chorismate + Orthophosphate (R01714, EC 4.2.3.5). Catalysed by chorismate synthase: aroC (JWZ98_11485).

## Further reactions
- 1-(2-Carboxyphenylamino)-1-deoxy-D-ribulose 5-phosphate <=> Indoleglycerol phosphate. 1-(2-Carboxyphenylamino)-1-deoxy-D-ribulose 5-phosphate <=> Indoleglycerol phosphate + CO2 + H2O (R03508, EC 4.1.1.48). Catalysed by indole-3-glycerol phosphate synthase: trpC (JWZ98_21670).
- Chorismate <=> Prephenate (R01715, EC 5.4.99.5). Catalysed by chorismate mutase / prephenate dehydratase: pheA (JWZ98_09140).
- Prephenate => Phenylpyruvate. Prephenate <=> Phenylpyruvate + H2O + CO2 (R01373, EC 4.2.1.51). Catalysed by chorismate mutase / prephenate dehydratase: pheA.
- L-Arogenate => L-Phenylalanine. L-Arogenate <=> L-Phenylalanine + H2O + CO2 (R00691, EC 4.2.1.51). Catalysed by chorismate mutase / prephenate dehydratase: pheA.

## Modules complete in this genome
- Shikimate pathway, phosphoenolpyruvate + erythrose-4P => chorismate (M00022)
- Tryptophan biosynthesis, chorismate => tryptophan (M00023)
